One subsystem of AGORA2 Escherichia coli H299, a genome-scale metabolic model of Escherichia coli H299, version 2.01: 18 reactions and 28 genes.

reaction | equation | compartment | EC | gene rule | PMID
5-Hydroxy-L-Tryptophan Decarboxy-Lyase | 5-hydroxy-L-tryptophan + H+ → CO2 + Serotonin | cytosol | 4.1.1.28 | WP_001005578.1 or ECOG_RS01520 | -
5-Hydroxykynurenamine Decarboxy-Lyase | 5-hydroxykynurenine + H+ → 5-Hydroxykynurenamine + CO2 | cytosol | 4.1.1.28 | WP_001005578.1 or ECOG_RS01520 | -
Acetyl Coenzyme A C-Acetyltransferase | 2 Acetyl-CoA ⇌ Acetoacetyl-CoA + CoA | cytosol | 2.3.1.9 | (WP_000438701.1 or WP_000531905.1 or ECOG_RS02060 or ECOG_RS10190 or ECOG_RS09645) or (WP_000786539.1 or ECOG_RS07345 or ECOG_RS09645 or ECOG_RS10190 or ECOG_RS02060 or WP_000656041.1) | -
anthranilate synthase | chorismate + L-glutamine → anthranilate + L-glutamate + H+ + Pyruvate | cytosol | 4.1.3.27 | 656393.3.2027_2_5.peg or 656393.3.2028_1.peg | -
anthranilate phosphoribosyltransferase | anthranilate + 5-Phospho-alpha-D-ribose 1-diphosphate → Diphosphate + N-(5-Phospho-D-ribosyl)anthranilate | cytosol | 2.4.2.18 | 656393.3.2027_2_5.peg | -
phosphoribosylanthranilate isomerase | N-(5-Phospho-D-ribosyl)anthranilate ⇌ 1-(2-Carboxyphenylamino)-1-deoxy-D-ribulose 5-phosphate | cytosol | 5.3.1.24 | 656393.3.2026_9_6.peg | -
indole-3-glycerol-phosphate synthase | 1-(2-Carboxyphenylamino)-1-deoxy-D-ribulose 5-phosphate + H+ → C-(3-Indolyl)-glycerol 3-phosphate + CO2 + H2O | cytosol | 4.1.1.48 | 656393.3.2026_9_6.peg | -
tryptophan synthase (indoleglycerol phosphate) | C-(3-Indolyl)-glycerol 3-phosphate + L-serine → Glyceraldehyde 3-phosphate + H2O + L-tryptophan | cytosol | 4.2.1.20 | 656393.3.2024_10.peg or 656393.3.2025_11.peg | -
(1S,2R)-1-C-(indol-3-yl)glycerol 3-phosphate | C-(3-Indolyl)-glycerol 3-phosphate ⇌ Glyceraldehyde 3-phosphate + Indole | cytosol | 4.2.1.20 | (ECOG_RS15495 and ECOG_RS15500) or ECOG_RS20015 | -
tryptophan synthase (indole) | Indole + L-serine → H2O + L-tryptophan | cytosol | 4.2.1.122, 4.2.1.20 | (ECOG_RS15500 and ECOG_RS15495) or ECOG_RS20015 | -
L-Tryptophan Decarboxy-Lyase | H+ + L-tryptophan → CO2 + Tryptamine | cytosol | 4.1.1.28 | WP_001005578.1 or ECOG_RS01520 | -
Tryptophan 2-monooxygenase | O2 + L-tryptophan → CO2 + H2O + Indole-3-acetamide | cytosol | 1.13.12.3 | - | -
Tryptophanase (L-tryptophan) irreversible | H2O + L-tryptophan → Indole + Ammonium + Pyruvate | cytosol | - | - | -
anthranilate synthase 2 | chorismate + Ammonium → anthranilate + H2O + H+ + Pyruvate | cytosol | 4.1.3.27 | (ECOG_RS15480 and ECOG_RS15485) or (WP_000052167.1 or ECOG_RS20185) | -
5-(2-Formylethyl)-4,6-dihydroxypicolinate: NADP+ Oxidoreductase | 5-(beta-Formylethyl)-4,6-dihydroxypicolinate + H2O + NADP+ ⇌ 5-(beta-Carboxyethyl)-4,6-dihydroxypicolinate + 2 H+ + NADPH | cytosol | - | ECOG_RS04485 or WP_001289165.1 or WP_000799956.1 | -
5-(2-Formylethyl)-4,6-dihydroxypicolinate: NAD+ Oxidoreductase | 5-(beta-Formylethyl)-4,6-dihydroxypicolinate + H2O + NAD+ ⇌ 5-(beta-Carboxyethyl)-4,6-dihydroxypicolinate + 2 H+ + NADH | cytosol | - | ECOG_RS04485 or WP_000799956.1 or WP_001289165.1 | -
Catalase | 2 3-hydroxyanthranilate + 4 O2 → Cinnavalininate + 2 Hydrogen peroxide + 4 H+ + 2 superoxide | cytosol | 1.11.1.6 | ECOG_RS13265 or ECOG_RS01585 | -
Picolinic Acid Decarboxylase | cis,cis-2-amino-3-(3-oxoprop-1-enyl)but-2-enedioate + H+ → 2-aminomuconate 6-semialdehyde(1-) + CO2 | cytosol | 4.1.1.45 | WP_001298201.1 | -

Genes: WP_001005578.1, ECOG_RS01520, WP_000438701.1, WP_000531905.1, ECOG_RS02060, ECOG_RS10190, ECOG_RS09645, WP_000786539.1, ECOG_RS07345, WP_000656041.1, 656393.3.2027_2_5.peg, 656393.3.2028_1.peg, ECOG_RS15480, ECOG_RS15485, WP_000052167.1, ECOG_RS20185, ECOG_RS04485, WP_001289165.1, WP_000799956.1, ECOG_RS13265, ECOG_RS01585, 656393.3.2026_9_6.peg, WP_001298201.1, 656393.3.2024_10.peg, 656393.3.2025_11.peg, ECOG_RS15500, ECOG_RS15495, ECOG_RS20015

Subsystem: Tryptophan metabolism